One subsystem of 1602169.0 (lanl/friendlyNets), a genome-scale metabolic model of Prevotella pectinovora: 14 reactions and 15 genes.
The model file names no subsystems; reactions are grouped by the subsystem or pathway that their identifiers have in BiGG, VMH, KEGG or MetaCyc, so a group may be only a fragment of its pathway.

1. NAD+ phosphohydrolase, EC 3.6.1.22, 3.6.1.9
   H2O + NAD → AMP + 2 H+ + Nicotinamide ribonucleotide  (cytosol)
   Genes: KIP62891.1

2. Nicotinamide ribonucleotide phosphohydrolase, EC 3.1.3.5
   Nicotinamide ribonucleotide + H2O → N-Ribosylnicotinamide + Phosphate  (cytosol)
   Genes: KIP61582.1 or KIP60178.1 or KIP60177.1 or KIP62890.1 or KIP62295.1

3. N-Ribosylnicotinamide:orthophosphate ribosyltransferase, EC 2.4.2.1
   Phosphate + N-Ribosylnicotinamide ⇌ Nicotinamide + H+ + Ribose 1-phosphate  (cytosol)
   Genes: KIP64589.1 or KIP62797.1

4. Nicotinate D-ribonucleoside:orthophosphate ribosyltransferase, EC 2.4.2.1
   Phosphate + Nicotinate D-ribonucleoside ⇌ Niacin + H+ + Ribose 1-phosphate  (cytosol)
   Genes: KIP64589.1 or KIP62797.1

5. Nicotinamide-D-ribonucleotide amidohydrolase, EC 3.5.1.42
   H2O + Nicotinamide ribonucleotide ⇌ NH3 + Nicotinate ribonucleotide  (cytosol)
   Genes: KIP63065.1

6. Nicotinate D-ribonucleotide phosphohydrolase, EC 3.1.3.5
   Nicotinate ribonucleotide + H2O → Nicotinate D-ribonucleoside + Phosphate  (cytosol)
   Genes: KIP61582.1 or KIP60178.1 or KIP60177.1 or KIP62890.1 or KIP62295.1

7. ATP:beta-D-ribosylnicotinate 5-phosphotransferase, EC 2.7.1.173, 2.7.1.22
   ATP + Nicotinate D-ribonucleoside → ADP + H+ + Nicotinate ribonucleotide  (cytosol)

8. ATP:nicotinamide-nucleotide adenylyltransferase, EC 2.7.7.1, 2.7.7.18
   ATP + Nicotinate ribonucleotide ⇌ Deamido-NAD + PPi  (cytosol)
   Genes: KIP60121.1

9. deamido-NAD+:ammonia ligase (AMP-forming), EC 6.3.1.5, 6.3.5.1
   ATP + NH3 + Deamido-NAD → NAD + PPi + AMP + 2 H+  (cytosol)
   Genes: KIP61591.1

10. ATP:nicotinamide-nucleotide adenylyltransferase, EC 2.7.7.1, 2.7.7.18
   ATP + Nicotinamide ribonucleotide → NAD + PPi  (cytosol)
   Genes: KIP60121.1

11. ATP:NAD+ 2'-phosphotransferase, EC 2.7.1.23
   ATP + NAD → NADP + ADP + H+  (cytosol)
   Genes: KIP63384.1

12. L-aspartate:oxygen oxidoreductase, EC 1.4.3.16
   O2 + L-Aspartate → H2O2 + H+ + Iminoaspartate  (cytosol)
   Genes: KIP62544.1

13. glycerone phosphate:iminosuccinate alkyltransferase (cyclizing), EC 2.5.1.72
   Glycerone-phosphate + Iminoaspartate → Quinolinate + 2 H2O + Phosphate  (cytosol)
   Genes: KIP63586.1

14. Nicotinate-nucleotide:pyrophosphate phosphoribosyltransferase (carboxylating), EC 2.4.2.19
   H+ + PRPP + Quinolinate → CO2 + PPi + Nicotinate ribonucleotide  (cytosol)
   Genes: KIP61911.1

Genes: KIP63586.1, KIP61582.1, KIP60178.1, KIP60177.1, KIP62890.1, KIP62295.1, KIP63065.1, KIP61911.1, KIP60121.1, KIP64589.1, KIP62797.1, KIP62891.1, KIP63384.1, KIP62544.1, KIP61591.1

Subsystem: Nicotinate and nicotinamide metabolism